One subsystem of AGORA2 Shigella flexneri 2a str 301, a genome-scale metabolic model of Shigella flexneri 2a str 301, version 2.01: 13 reactions and 13 genes.

1. N-Acetylneuraminate lyase, EC 4.1.3.3
   N-acetylneuraminate -> N-acetyl-D-mannosamine + Pyruvate  (cytosol)
   Genes: nanA

2. N-Acetyl-D-Mannosamine Kinase, EC 2.7.1.60
   N-acetyl-D-mannosamine + ATP -> N-acetyl-D-mannosamine 6-phosphate(2-) + ADP + proton  (cytosol)
   Genes: yhcI

3. N-acetylmannosamine 6-phosphate epimerase, EC 5.1.3.9
   N-acetyl-D-mannosamine 6-phosphate(2-) <-> N-acetyl-D-glucosamine 6-phosphate(2-)  (cytosol)
   Genes: yhcJ

4. N-Acetylglucosamine-6-Phosphate Deacetylase, EC 3.5.1.25
   N-acetyl-D-glucosamine 6-phosphate(2-) + Water -> Acetate + D-Glucosamine 6-phosphate  (cytosol)
   Genes: agaA or nagA

5. Glucosamine-6-Phosphate Deaminase, EC 3.5.99.6
   D-Glucosamine 6-phosphate + Water -> D-Fructose 6-phosphate + Ammonium  (cytosol)
   Genes: nagB

6. Glutamine-Fructose-6-Phosphate Transaminase, EC 2.6.1.16
   D-Fructose 6-phosphate + L-glutamine -> D-Glucosamine 6-phosphate + L-glutamate  (cytosol)
   Genes: 198214.7.4496.peg

7. UDP-N-acetyl-D-glucosamine 2-epimerase (Hydrolysis), EC 3.2.1.183, 5.1.3.14, 5.1.3.7
   Water + UDP-N-acetyl-alpha-D-glucosamine(2-) <-> N-acetyl-D-mannosamine + proton + UDP  (cytosol)
   Genes: wecB

8. UDP-N-Acetylglucosamine Diphosphorylase, EC 2.7.7.23
   N-Acetyl-D-glucosamine 1-phosphate + proton + UTP -> Diphosphate + UDP-N-acetyl-alpha-D-glucosamine(2-)  (cytosol)
   Genes: 198214.7.4497_5_4.peg

9. UDP-N-acetylglucosamine 2-epimerase, EC 5.1.3.14
   UDP-N-acetyl-alpha-D-glucosamine(2-) <-> UDP-N-acetyl-D-mannosamine  (cytosol)
   Genes: wecB

10. UDP-N-acetyl-D-mannosamine oxidoreductase, EC 1.1.1.336
   Water + 2 Nicotinamide adenine dinucleotide + UDP-N-acetyl-D-mannosamine -> 3 proton + 2 Nicotinamide adenine dinucleotide - reduced + UDP-N-acetyl-D-mannosaminouronate  (cytosol)
   Genes: wecC

11. UDP-N-Acetylglucosamine 4-Epimerase, EC 5.1.3.7
   UDP-N-acetyl-alpha-D-glucosamine(2-) <-> UDP-N-acetyl-D-galactosamine(2-)  (cytosol)
   Genes: galE or galE

12. UDP-N-acetylglucosamine acyltransferase, EC 2.3.1.129
   (R)-3-Hydroxytetradecanoyl-[acyl-carrier protein] + UDP-N-acetyl-alpha-D-glucosamine(2-) <-> acyl carrier protein + UDP-3-O-(3-hydroxytetradecanoyl)-N-acetylglucosamine  (cytosol)
   Genes: lpxA

13. UDP-N-acetylglucosamine 1-carboxyvinyltransferase (EC 2.5.1.7)
   Phosphoenolpyruvate + UDP-N-acetyl-alpha-D-glucosamine(2-) <-> hydrogenphosphate + UDP-N-acetyl-3-O-(1-carboxyvinyl)-D-glucosamine  (cytosol)
   Genes: murA

Genes: nanA, agaA, nagA, yhcJ, yhcI, nagB, 198214.7.4496.peg, wecC, wecB, galE, lpxA, murA, 198214.7.4497_5_4.peg

Subsystem: Aminosugar metabolism